Metabolic pathways - Clostridioides difficile R20291 (part 2 of 6)
KEGG pathway cdl01100
Organism: Clostridioides difficile R20291 (Prokaryotes > Bacteria > Clostridia > Clostridioides)
The steps and any description are KEGG's general ones. This genome's genes are matched to them by orthology.

Thiamine salvage pathway, HMP/HET => TMP (module M00899, complete in this genome)
3) 4-Amino-2-methyl-5-(phosphooxymethyl)pyrimidine <=> 4-Amino-5-hydroxymethyl-2-methylpyrimidine diphosphate. ATP + 4-Amino-2-methyl-5-(phosphooxymethyl)pyrimidine <=> ADP + 4-Amino-5-hydroxymethyl-2-methylpyrimidine diphosphate (R04509, EC 2.7.4.7). Catalysed by hydroxymethylpyrimidine/phosphomethylpyrimidine kinase: thiD.
4) 4-Amino-5-hydroxymethyl-2-methylpyrimidine diphosphate + 4-Methyl-5-(2-phosphooxyethyl)thiazole <=> Thiamin monophosphate. 4-Amino-5-hydroxymethyl-2-methylpyrimidine diphosphate + 4-Methyl-5-(2-phosphooxyethyl)thiazole <=> Diphosphate + Thiamin monophosphate (R03223, EC 2.5.1.3). Catalysed by thiamine-phosphate pyrophosphorylase: thiE1 (CDR20291_1499), thiE2 (CDR20291_1605).

Tyrosine biosynthesis, chorismate => HPP => tyrosine (module M00025, complete in this genome)
1) Chorismate <=> Prephenate (R01715, EC 5.4.99.5). Catalysed by chorismate mutase / prephenate dehydratase: pheA (CDR20291_1731).
2) Prephenate <=> 3-(4-Hydroxyphenyl)pyruvate. Prephenate + NAD+ <=> 3-(4-Hydroxyphenyl)pyruvate + CO2 + NADH + H+ (R01728, EC 1.3.1.12). Catalysed by prephenate dehydrogenase: tyrC (CDR20291_1734).
3) 3-(4-Hydroxyphenyl)pyruvate <=> L-Tyrosine. L-Tyrosine + 2-Oxoglutarate <=> 3-(4-Hydroxyphenyl)pyruvate + L-Glutamate (R00734, EC 2.6.1.1, 2.6.1.57, 2.6.1.9). Catalysed by aspartate aminotransferase: aspC (CDR20291_0105), CDR20291_1180; histidinol-phosphate aminotransferase: hisC (CDR20291_1398), CDR20291_2107; aromatic-amino-acid transaminase: CDR20291_2269; aspartate aminotransferase: CDR20291_2719.

Arginine biosynthesis, ornithine => arginine (module M00844, complete in this genome)
1) Carbamoyl phosphate + L-Ornithine <=> L-Citrulline. Carbamoyl phosphate + L-Ornithine <=> Orthophosphate + L-Citrulline (R01398, EC 2.1.3.3). Catalysed by ornithine carbamoyltransferase: argF (CDR20291_1943).
2) L-Citrulline + L-Aspartate <=> N-(L-Arginino)succinate. ATP + L-Citrulline + L-Aspartate <=> AMP + Diphosphate + N-(L-Arginino)succinate (R01954, EC 6.3.4.5). Catalysed by argininosuccinate synthase: argG (CDR20291_1680).
3) N-(L-Arginino)succinate <=> L-Arginine + Fumarate. N-(L-Arginino)succinate <=> Fumarate + L-Arginine (R01086, EC 4.3.2.1). Catalysed by argininosuccinate lyase: argH (CDR20291_2392).

Cysteine biosynthesis, serine => cysteine (module M00021, complete in this genome)
1) L-Serine <=> O-Acetyl-L-serine. L-Serine + Acetyl-CoA <=> O-Acetyl-L-serine + CoA (R00586, EC 2.3.1.30). Catalysed by serine O-acetyltransferase: cysA (CDR20291_1493).
2) O-Acetyl-L-serine + Hydrogen sulfide <=> L-Cysteine. O-Acetyl-L-serine + Hydrogen sulfide <=> L-Cysteine + Acetate (R00897, EC 2.5.1.47). Catalysed by cysteine synthase: cysM (CDR20291_1492), cysK (CDR20291_1562).

Phosphate acetyltransferase-acetate kinase pathway, acetyl-CoA => acetate (module M00579, complete in this genome)
1) Acetyl-CoA <=> Acetyl phosphate. Acetyl-CoA + Orthophosphate <=> CoA + Acetyl phosphate (R00230, EC 2.3.1.8). Catalysed by putative phosphotransacetylase: CDR20291_2571.
2) Acetyl phosphate <=> Acetate. ATP + Acetate <=> ADP + Acetyl phosphate (R00315, EC 2.7.2.1). Catalysed by acetate kinase: ackA (CDR20291_1012).

Reductive pentose phosphate cycle (Calvin cycle) (module M00165, partly present)
1) CO2 + D-Ribulose 1,5-bisphosphate <=> 3-Phospho-D-glycerate. Reaction R00024. No gene is listed for this step.
2) 3-Phospho-D-glycerate <=> 3-Phospho-D-glyceroyl phosphate. Reaction R01512 (pgK), as in step 7 of module M00001.
3) 3-Phospho-D-glyceroyl phosphate <=> D-Glyceraldehyde 3-phosphate. Reaction R01061 (gapB, gapA), as in step 6 of module M00001. Alternatively: Reaction R01063 (gapA), as in step 6 of module M00001.
4) D-Glyceraldehyde 3-phosphate <=> Glycerone phosphate. Reaction R01015 (tpi), as in step 5 of module M00001.
5) D-Glyceraldehyde 3-phosphate + Glycerone phosphate <=> D-Fructose 1,6-bisphosphate. Reaction R01068 (fba, CDR20291_2979), as in step 4 of module M00001.
6) D-Fructose 1,6-bisphosphate <=> D-Fructose 6-phosphate. D-Fructose 1,6-bisphosphate + H2O <=> D-Fructose 6-phosphate + Orthophosphate (R00762, EC 3.1.3.11). Catalysed by fructose-1,6-bisphosphatase III: fbp (CDR20291_1029).
7) D-Fructose 6-phosphate + D-Glyceraldehyde 3-phosphate <=> D-Erythrose 4-phosphate + D-Xylulose 5-phosphate. Reaction R01067 (tkt', tkt), as in step 1 of module M00007.
8) D-Erythrose 4-phosphate + Glycerone phosphate <=> Sedoheptulose 1,7-bisphosphate. Sedoheptulose 1,7-bisphosphate <=> Glycerone phosphate + D-Erythrose 4-phosphate (R01829, EC 4.1.2.13). Catalysed by fructose-bisphosphate aldolase, class II: fba, CDR20291_2979.
9) From the product of step 7: D-Erythrose 4-phosphate + D-Fructose 6-phosphate <=> Sedoheptulose 7-phosphate + D-Glyceraldehyde 3-phosphate. Reaction R08575 (tal1), as in step 2 of module M00007.
10) From the product of step 8: Sedoheptulose 1,7-bisphosphate <=> Sedoheptulose 7-phosphate. Reaction R01845. No gene is listed for this step.
11) Sedoheptulose 7-phosphate + D-Glyceraldehyde 3-phosphate <=> D-Ribose 5-phosphate + D-Xylulose 5-phosphate. Reaction R01641 (tkt', tkt), as in step 3 of module M00007.
12) D-Ribose 5-phosphate <=> D-Ribulose 5-phosphate. Reaction R01056 (rpiB1, rpiB2), as in step 5 of module M00007.
13) From the product of step 11: D-Xylulose 5-phosphate <=> D-Ribulose 5-phosphate. Reaction R01529 (rpe, CDR20291_2461), as in step 4 of module M00007.
14) D-Ribulose 5-phosphate <=> D-Ribulose 1,5-bisphosphate. Reaction R01523. No gene is listed for this step.

Cobalamin biosynthesis, anaerobic, uroporphyrinogen III => sirohydrochlorin => cobyrinate a,c-diamide (module M00924, partly present)
1) Uroporphyrinogen III <=> Precorrin 2. 2 S-Adenosyl-L-methionine + Uroporphyrinogen III <=> 2 S-Adenosyl-L-homocysteine + Precorrin 2 (R03194, EC 2.1.1.107). Catalysed by uroporphyrinogen III methyltransferase / synthase: hemD (CDR20291_3242).
2) Precorrin 2 <=> Sirohydrochlorin. Precorrin 2 + NAD+ <=> Sirohydrochlorin + NADH + H+ (R03947, EC 1.3.1.76). Catalysed by precorrin-2 dehydrogenase: CDR20291_3240.
3) Sirohydrochlorin <=> Cobalt-sirohydrochlorin. Sirohydrochlorin + Cobalt ion <=> Cobalt-sirohydrochlorin + 2 H+ (R05807, EC 4.99.1.3). Catalysed by sirohydrochlorin cobaltochelatase: cbiK (CDR20291_3244).
4) Cobalt-sirohydrochlorin <=> Cobalt-factor III. Reaction R05808. No gene is listed for this step.
5) Cobalt-factor III <=> Cobalt-precorrin 4. S-Adenosyl-L-methionine + Cobalt-factor III + Reduced acceptor <=> S-Adenosyl-L-homocysteine + Cobalt-precorrin 4 + Acceptor (R11580, EC 2.1.1.272). Catalysed by precorrin-3B C17-methyltransferase / cobalt-factor III methyltransferase: cbiH (CDR20291_3246).
6) Cobalt-precorrin 4 <=> Cobalt-precorrin 5A. Cobalt-precorrin 4 + S-Adenosyl-L-methionine <=> Cobalt-precorrin 5A + S-Adenosyl-L-homocysteine (R05810, EC 2.1.1.271). Catalysed by precorrin-4/cobalt-precorrin-4 C11-methyltransferase: cbiF (CDR20291_3248).
7) Cobalt-precorrin 5A <=> Cobalt-precorrin 5B. Cobalt-precorrin 5A + H2O <=> Cobalt-precorrin 5B + Acetaldehyde (R07772, EC 3.7.1.12). Catalysed by cobalt-precorrin 5A hydrolase: cbiG (CDR20291_3247).
8) Cobalt-precorrin 5B <=> Cobalt-precorrin 6. Cobalt-precorrin 5B + S-Adenosyl-L-methionine <=> Cobalt-precorrin 6 + S-Adenosyl-L-homocysteine (R07773, EC 2.1.1.195). Catalysed by cobalt-precorrin-5B (C1)-methyltransferase: cbiD (CDR20291_3251).
9) Cobalt-precorrin 6 <=> Cobalt-dihydro-precorrin 6. Cobalt-precorrin 6 + NADH + H+ <=> Cobalt-dihydro-precorrin 6 + NAD+ (R05812, EC 1.3.1.106). Catalysed by precorrin-6A/cobalt-precorrin-6A reductase: cbiJ (CDR20291_3245).
10) Cobalt-dihydro-precorrin 6 <=> Cobalt-precorrin 7. Cobalt-dihydro-precorrin 6 + S-Adenosyl-L-methionine <=> Cobalt-precorrin 7 + S-Adenosyl-L-homocysteine + CO2 (R07774, EC 2.1.1.196). Catalysed by cobalt-precorrin-6B (C15)-methyltransferase: cbiT (CDR20291_3249).
11) Cobalt-precorrin 7 <=> Cobalt-precorrin 8. Cobalt-precorrin 7 + S-Adenosyl-L-methionine <=> Cobalt-precorrin 8 + S-Adenosyl-L-homocysteine (R07775, EC 2.1.1.289). Catalysed by cobalt-precorrin-7 (C5)-methyltransferase: cbiE (CDR20291_3250).
12) Cobalt-precorrin 8 <=> Cobyrinate (R05814, EC 5.4.99.60). Catalysed by precorrin-8X/cobalt-precorrin-8 methylmutase: cbiC (CDR20291_3252).
13) Cobyrinate <=> Cob(II)yrinate a,c diamide. Cobyrinate + 2 L-Glutamine + 2 ATP + 2 H2O <=> Cob(II)yrinate a,c diamide + 2 L-Glutamate + 2 ADP + 2 Orthophosphate (R05815, EC 6.3.5.11). Catalysed by cobyrinic acid a,c-diamide synthase: cbiA (CDR20291_3256).

Tetrahydrofolate biosynthesis, GTP => THF (module M00126, partly present)
1) GTP <=> Formamidopyrimidine nucleoside triphosphate. GTP + H2O <=> Formamidopyrimidine nucleoside triphosphate (R00428, EC 3.5.4.16). Catalysed by GTP cyclohydrolase IA: folE (CDR20291_1298).
2) Formamidopyrimidine nucleoside triphosphate <=> 2,5-Diaminopyrimidine nucleoside triphosphate. Formamidopyrimidine nucleoside triphosphate + H2O <=> 2,5-Diaminopyrimidine nucleoside triphosphate + Formate (R05046, EC 3.5.4.16). Catalysed by GTP cyclohydrolase IA: folE.
3) 2,5-Diaminopyrimidine nucleoside triphosphate <=> 2,5-Diamino-6-(5'-triphosphoryl-3',4'-trihydroxy-2'-oxopentyl)-amino-4-oxopyrimidine (R05048, EC 3.5.4.16). Catalysed by GTP cyclohydrolase IA: folE.
4) 2,5-Diamino-6-(5'-triphosphoryl-3',4'-trihydroxy-2'-oxopentyl)-amino-4-oxopyrimidine <=> 7,8-Dihydroneopterin 3'-triphosphate. 7,8-Dihydroneopterin 3'-triphosphate + H2O <=> 2,5-Diamino-6-(5'-triphosphoryl-3',4'-trihydroxy-2'-oxopentyl)-amino-4-oxopyrimidine (R04639, EC 3.5.4.16). Catalysed by GTP cyclohydrolase IA: folE.
5) 7,8-Dihydroneopterin 3'-triphosphate <=> Dihydroneopterin phosphate. Reaction R04638. No gene is listed for this step.
6) Dihydroneopterin phosphate <=> 7,8-Dihydroneopterin. Reaction R04621. No gene is listed for this step.
7) 7,8-Dihydroneopterin <=> 6-(Hydroxymethyl)-7,8-dihydropterin. 7,8-Dihydroneopterin <=> Glycolaldehyde + 6-(Hydroxymethyl)-7,8-dihydropterin (R03504, EC 4.1.2.25). Catalysed by 7,8-dihydroneopterin aldolase/epimerase/oxygenase: folB (CDR20291_1300).
8) 6-(Hydroxymethyl)-7,8-dihydropterin <=> 6-Hydroxymethyl-7,8-dihydropterin diphosphate. ATP + 6-(Hydroxymethyl)-7,8-dihydropterin <=> AMP + 6-Hydroxymethyl-7,8-dihydropterin diphosphate (R03503, EC 2.7.6.3). Catalysed by 2-amino-4-hydroxy-6-hydroxymethyldihydropteridine diphosphokinase: folK (CDR20291_1301).
9) From the product of step 7: 6-(Hydroxymethyl)-7,8-dihydropterin <=> Dihydropteroate. 6-(Hydroxymethyl)-7,8-dihydropterin + 4-Aminobenzoate <=> Dihydropteroate + H2O (R03066, EC 2.5.1.15). Catalysed by dihydropteroate synthase: folP (CDR20291_1299).
10) From the product of step 8: 6-Hydroxymethyl-7,8-dihydropterin diphosphate <=> Dihydropteroate. 6-Hydroxymethyl-7,8-dihydropterin diphosphate + 4-Aminobenzoate <=> Diphosphate + Dihydropteroate (R03067, EC 2.5.1.15). Catalysed by dihydropteroate synthase: folP.
11) Dihydropteroate <=> Dihydrofolate. ATP + Dihydropteroate + L-Glutamate <=> ADP + Orthophosphate + Dihydrofolate (R02237, EC 6.3.2.12, 6.3.2.17). Catalysed by dihydrofolate synthase / folylpolyglutamate synthase: folC (CDR20291_3111).
12) Dihydrofolate <=> Tetrahydrofolate. Tetrahydrofolate + NAD+ <=> Dihydrofolate + NADH + H+ (R00936, EC 1.5.1.3). Catalysed by dihydrofolate reductase: CDR20291_0044. Alternatively: Tetrahydrofolate + NADP+ <=> Dihydrofolate + NADPH + H+ (R00939, EC 1.5.1.3). Catalysed by dihydrofolate reductase: CDR20291_0044.

De novo purine biosynthesis, PRPP + glutamine => IMP (module M00048, partly present)
1) 5-Phospho-alpha-D-ribose 1-diphosphate + L-Glutamine <=> 5-Phosphoribosylamine. 5-Phosphoribosylamine + Diphosphate + L-Glutamate <=> L-Glutamine + 5-Phospho-alpha-D-ribose 1-diphosphate + H2O (R01072, EC 2.4.2.14). Catalysed by amidophosphoribosyltransferase: purF (CDR20291_0217).
2) 5-Phosphoribosylamine <=> 5'-Phosphoribosylglycinamide. ATP + 5-Phosphoribosylamine + Glycine <=> ADP + Orthophosphate + 5'-Phosphoribosylglycinamide (R04144, EC 6.3.4.13). Catalysed by phosphoribosylamine---glycine ligase: purD (CDR20291_0221).
3) 5'-Phosphoribosylglycinamide <=> 5'-Phosphoribosyl-N-formylglycinamide. 10-Formyltetrahydrofolate + 5'-Phosphoribosylglycinamide <=> Tetrahydrofolate + 5'-Phosphoribosyl-N-formylglycinamide (R04325, EC 2.1.2.2). Catalysed by phosphoribosylglycinamide formyltransferase 1: purN (CDR20291_0219).
4) 5'-Phosphoribosyl-N-formylglycinamide <=> 2-(Formamido)-N1-(5'-phosphoribosyl)acetamidine. ATP + 5'-Phosphoribosyl-N-formylglycinamide + L-Glutamine + H2O <=> ADP + Orthophosphate + 2-(Formamido)-N1-(5'-phosphoribosyl)acetamidine + L-Glutamate (R04463, EC 6.3.5.3). Catalysed by phosphoribosylformylglycinamidine synthase: purL (CDR20291_0222).
5) 2-(Formamido)-N1-(5'-phosphoribosyl)acetamidine <=> Aminoimidazole ribotide. ATP + 2-(Formamido)-N1-(5'-phosphoribosyl)acetamidine <=> ADP + Orthophosphate + Aminoimidazole ribotide (R04208, EC 6.3.3.1). Catalysed by phosphoribosylformylglycinamidine cyclo-ligase: purG (CDR20291_0218).
6) Aminoimidazole ribotide <=> 5-Carboxyamino-1-(5-phospho-D-ribosyl)imidazole. Reaction R07404. No gene is listed for this step.
7) 5-Carboxyamino-1-(5-phospho-D-ribosyl)imidazole <=> 1-(5-Phospho-D-ribosyl)-5-amino-4-imidazolecarboxylate (R07405, EC 5.4.99.18). Catalysed by 5-(carboxyamino)imidazole ribonucleotide mutase: purE (CDR20291_0215).
8) 1-(5-Phospho-D-ribosyl)-5-amino-4-imidazolecarboxylate <=> 1-(5'-Phosphoribosyl)-5-amino-4-(N-succinocarboxamide)-imidazole. ATP + 1-(5-Phospho-D-ribosyl)-5-amino-4-imidazolecarboxylate + L-Aspartate <=> ADP + Orthophosphate + 1-(5'-Phosphoribosyl)-5-amino-4-(N-succinocarboxamide)-imidazole (R04591, EC 6.3.2.6). Catalysed by phosphoribosylaminoimidazole-succinocarboxamide synthase: purC (CDR20291_0216), CDR20291_0432.
9) 1-(5'-Phosphoribosyl)-5-amino-4-(N-succinocarboxamide)-imidazole <=> 1-(5'-Phosphoribosyl)-5-amino-4-imidazolecarboxamide. 1-(5'-Phosphoribosyl)-5-amino-4-(N-succinocarboxamide)-imidazole <=> Fumarate + 1-(5'-Phosphoribosyl)-5-amino-4-imidazolecarboxamide (R04559, EC 4.3.2.2). Catalysed by adenylosuccinate lyase: CDR20291_1175.
10) 1-(5'-Phosphoribosyl)-5-amino-4-imidazolecarboxamide <=> 1-(5'-Phosphoribosyl)-5-formamido-4-imidazolecarboxamide. 10-Formyltetrahydrofolate + 1-(5'-Phosphoribosyl)-5-amino-4-imidazolecarboxamide <=> Tetrahydrofolate + 1-(5'-Phosphoribosyl)-5-formamido-4-imidazolecarboxamide (R04560, EC 2.1.2.3). Catalysed by phosphoribosylaminoimidazolecarboxamide formyltransferase / IMP cyclohydrolase: purH (CDR20291_0220), CDR20291_0771.
11) 1-(5'-Phosphoribosyl)-5-formamido-4-imidazolecarboxamide <=> IMP. IMP + H2O <=> 1-(5'-Phosphoribosyl)-5-formamido-4-imidazolecarboxamide (R01127, EC 3.5.4.10). Catalysed by phosphoribosylaminoimidazolecarboxamide formyltransferase / IMP cyclohydrolase: purH, CDR20291_0771.

Valine/isoleucine biosynthesis, pyruvate => valine / 2-oxobutanoate => isoleucine (module M00019, partly present)
1) Pyruvate <=> (S)-2-Acetolactate. (S)-2-Acetolactate + CO2 <=> 2 Pyruvate (R00226, EC 2.2.1.6). Catalysed by acetolactate synthase I/II/III large subunit: ilvB.
2) (S)-2-Acetolactate <=> 3-Hydroxy-3-methyl-2-oxobutanoic acid (R05071, EC 1.1.1.86). Catalysed by ketol-acid reductoisomerase: ilvC (CDR20291_1413).
3) 3-Hydroxy-3-methyl-2-oxobutanoic acid => (R)-2,3-Dihydroxy-3-methylbutanoate. (R)-2,3-Dihydroxy-3-methylbutanoate + NADP+ <=> 3-Hydroxy-3-methyl-2-oxobutanoic acid + NADPH + H+ (R04440, EC 1.1.1.86). Catalysed by ketol-acid reductoisomerase: ilvC.
* Alternative to steps 2-3: (S)-2-Acetolactate => (R)-2,3-Dihydroxy-3-methylbutanoate. (R)-2,3-Dihydroxy-3-methylbutanoate + NADP+ <=> (S)-2-Acetolactate + NADPH + H+ (R04439, EC 1.1.1.86). Catalysed by ketol-acid reductoisomerase: ilvC.
4) (R)-2,3-Dihydroxy-3-methylbutanoate <=> 3-Methyl-2-oxobutanoic acid. (R)-2,3-Dihydroxy-3-methylbutanoate <=> 3-Methyl-2-oxobutanoic acid + H2O (R04441, EC 4.2.1.9). Catalysed by dihydroxy-acid dehydratase: ilvD (CDR20291_1927).
5) 3-Methyl-2-oxobutanoic acid <=> L-Valine. Reaction R01214. No gene is listed for this step.
6) New starting compound: 2-Oxobutanoate <=> (S)-2-Aceto-2-hydroxybutanoate. Pyruvate + 2-Oxobutanoate <=> (S)-2-Aceto-2-hydroxybutanoate + CO2 (R08648, EC 2.2.1.6). Catalysed by acetolactate synthase I/II/III large subunit: ilvB.
7) (S)-2-Aceto-2-hydroxybutanoate <=> (R)-3-Hydroxy-3-methyl-2-oxopentanoate (R05069, EC 1.1.1.86). Catalysed by ketol-acid reductoisomerase: ilvC.
8) (R)-3-Hydroxy-3-methyl-2-oxopentanoate => (R)-2,3-Dihydroxy-3-methylpentanoate. (R)-2,3-Dihydroxy-3-methylpentanoate + NADP+ <=> (R)-3-Hydroxy-3-methyl-2-oxopentanoate + NADPH + H+ (R05068, EC 1.1.1.86). Catalysed by ketol-acid reductoisomerase: ilvC.
9) (R)-2,3-Dihydroxy-3-methylpentanoate <=> (S)-3-Methyl-2-oxopentanoic acid. (R)-2,3-Dihydroxy-3-methylpentanoate <=> (S)-3-Methyl-2-oxopentanoic acid + H2O (R05070, EC 4.2.1.9). Catalysed by dihydroxy-acid dehydratase: ilvD.
10) (S)-3-Methyl-2-oxopentanoic acid <=> L-Isoleucine. Reaction R02199. No gene is listed for this step.

Cobalamin biosynthesis, cobyrinate a,c-diamide => cobalamin (module M00122, partly present)
1) Cob(II)yrinate a,c diamide <=> Adenosyl cobyrinate a,c diamide. Reaction R12184. No gene is listed for this step.
2) Adenosyl cobyrinate a,c diamide <=> Adenosyl cobyrinate hexaamide. Adenosyl cobyrinate a,c diamide + 4 L-Glutamine + 4 ATP + 4 H2O <=> Adenosyl cobyrinate hexaamide + 4 L-Glutamate + 4 Orthophosphate + 4 ADP (R05225, EC 6.3.5.10). Catalysed by adenosylcobyric acid synthase: cbiP (CDR20291_3257).
3) Adenosyl cobyrinate hexaamide <=> Adenosyl cobinamide. ATP + Adenosyl cobyrinate hexaamide + (R)-1-Aminopropan-2-ol <=> ADP + Orthophosphate + Adenosyl cobinamide (R07302, EC 6.3.1.10). Catalysed by adenosylcobinamide-phosphate synthase: cbiB (CDR20291_3255).
4) Adenosyl cobinamide <=> Adenosyl cobinamide phosphate. Adenosyl cobinamide + ATP <=> Adenosyl cobinamide phosphate + ADP (R05221, EC 2.7.1.156). Catalysed by adenosylcobinamide kinase / adenosylcobinamide-phosphate guanylyltransferase: cobU (CDR20291_3260). Alternatively: Adenosyl cobinamide + GTP <=> Adenosyl cobinamide phosphate + GDP (R06558, EC 2.7.1.156). Catalysed by adenosylcobinamide kinase / adenosylcobinamide-phosphate guanylyltransferase: cobU.
* Alternative to steps 3-4: Adenosyl cobyrinate hexaamide <=> Adenosyl cobinamide phosphate. Adenosyl cobyrinate hexaamide + D-1-Aminopropan-2-ol O-phosphate + ATP <=> Adenosyl cobinamide phosphate + ADP + Orthophosphate (R06529, EC 6.3.1.10). Catalysed by adenosylcobinamide-phosphate synthase: cbiB.
5) Adenosyl cobinamide phosphate <=> Adenosine-GDP-cobinamide. Adenosyl cobinamide phosphate + GTP <=> Adenosine-GDP-cobinamide + Diphosphate (R05222, EC 2.7.7.62). Catalysed by adenosylcobinamide kinase / adenosylcobinamide-phosphate guanylyltransferase: cobU.
6) New starting compound: Dimethylbenzimidazole <=> N1-(5-Phospho-alpha-D-ribosyl)-5,6-dimethylbenzimidazole. Nicotinate D-ribonucleotide + Dimethylbenzimidazole <=> Nicotinate + N1-(5-Phospho-alpha-D-ribosyl)-5,6-dimethylbenzimidazole + H+ (R04148, EC 2.4.2.21). Catalysed by nicotinate-nucleotide--dimethylbenzimidazole phosphoribosyltransferase: cobT (CDR20291_3261).
7) N1-(5-Phospho-alpha-D-ribosyl)-5,6-dimethylbenzimidazole <=> alpha-Ribazole. N1-(5-Phospho-alpha-D-ribosyl)-5,6-dimethylbenzimidazole + H2O <=> alpha-Ribazole + Orthophosphate (R04594, EC 3.1.3.73). Catalysed by alpha-ribazole phosphatase: CDR20291_3258.
8) Adenosine-GDP-cobinamide + alpha-Ribazole <=> Cobamide coenzyme. Cobamide coenzyme + GMP <=> Adenosine-GDP-cobinamide + alpha-Ribazole (R05223, EC 2.7.8.26). Catalysed by adenosylcobinamide-GDP ribazoletransferase: cobS (CDR20291_3259).

Riboflavin biosynthesis, plants and bacteria, GTP => riboflavin/FMN/FAD (module M00125, partly present)
1) GTP <=> 2,5-Diamino-6-(5-phospho-D-ribosylamino)pyrimidin-4(3H)-one. GTP + 4 H2O <=> Formate + 2,5-Diamino-6-(5-phospho-D-ribosylamino)pyrimidin-4(3H)-one + 2 Orthophosphate (R00425, EC 3.5.4.25). Catalysed by 3,4-dihydroxy 2-butanone 4-phosphate synthase / GTP cyclohydrolase II: ribA (CDR20291_1596).
2) 2,5-Diamino-6-(5-phospho-D-ribosylamino)pyrimidin-4(3H)-one <=> 5-Amino-6-(5'-phosphoribosylamino)uracil. 2,5-Diamino-6-(5-phospho-D-ribosylamino)pyrimidin-4(3H)-one + H2O <=> 5-Amino-6-(5'-phosphoribosylamino)uracil + Ammonia (R03459, EC 3.5.4.26). Catalysed by diaminohydroxyphosphoribosylaminopyrimidine deaminase / 5-amino-6-(5-phosphoribosylamino)uracil reductase: ribD (CDR20291_1598).
3) 5-Amino-6-(5'-phosphoribosylamino)uracil <=> 5-Amino-6-(5'-phospho-D-ribitylamino)uracil. 5-Amino-6-(5'-phospho-D-ribitylamino)uracil + NADP+ <=> 5-Amino-6-(5'-phosphoribosylamino)uracil + NADPH + H+ (R03458, EC 1.1.1.193). Catalysed by diaminohydroxyphosphoribosylaminopyrimidine deaminase / 5-amino-6-(5-phosphoribosylamino)uracil reductase: ribD.
4) 5-Amino-6-(5'-phospho-D-ribitylamino)uracil <=> 5-Amino-6-(1-D-ribitylamino)uracil. Reaction R07280. No gene is listed for this step.
5) New starting compound: D-Ribulose 5-phosphate <=> L-3,4-Dihydroxybutan-2-one 4-phosphate. D-Ribulose 5-phosphate <=> L-3,4-Dihydroxybutan-2-one 4-phosphate + Formate (R07281, EC 4.1.99.12). Catalysed by 3,4-dihydroxy 2-butanone 4-phosphate synthase / GTP cyclohydrolase II: ribA.
6) 5-Amino-6-(1-D-ribitylamino)uracil + L-3,4-Dihydroxybutan-2-one 4-phosphate <=> 6,7-Dimethyl-8-(D-ribityl)lumazine. 5-Amino-6-(1-D-ribitylamino)uracil + L-3,4-Dihydroxybutan-2-one 4-phosphate <=> 6,7-Dimethyl-8-(D-ribityl)lumazine + 2 H2O + Orthophosphate (R04457, EC 2.5.1.78). Catalysed by 6,7-dimethyl-8-ribityllumazine synthase: ribH (CDR20291_1595).
7) 6,7-Dimethyl-8-(D-ribityl)lumazine <=> Riboflavin. 2 6,7-Dimethyl-8-(D-ribityl)lumazine <=> Riboflavin + 5-Amino-6-(1-D-ribitylamino)uracil (R00066, EC 2.5.1.9). Catalysed by riboflavin synthase: ribB (CDR20291_1597).
8) Riboflavin <=> FMN. ATP + Riboflavin <=> ADP + FMN (R00549, EC 2.7.1.26). Catalysed by riboflavin kinase / FMN adenylyltransferase: ribC (CDR20291_1155).
9) FMN <=> FAD. ATP + FMN <=> Diphosphate + FAD (R00161, EC 2.7.7.2). Catalysed by riboflavin kinase / FMN adenylyltransferase: ribC.

Histidine biosynthesis, PRPP => histidine (module M00026, partly present)
1) 5-Phospho-alpha-D-ribose 1-diphosphate <=> 1-(5-Phospho-D-ribosyl)-ATP. 1-(5-Phospho-D-ribosyl)-ATP + Diphosphate <=> ATP + 5-Phospho-alpha-D-ribose 1-diphosphate (R01071, EC 2.4.2.17). Catalysed by ATP phosphoribosyltransferase: hisG (CDR20291_1397); ATP phosphoribosyltransferase regulatory subunit: hisZ (CDR20291_1396).
2) 1-(5-Phospho-D-ribosyl)-ATP <=> Phosphoribosyl-AMP. 1-(5-Phospho-D-ribosyl)-ATP + H2O <=> Phosphoribosyl-AMP + Diphosphate (R04035, EC 3.6.1.31). Catalysed by phosphoribosyl-AMP cyclohydrolase / phosphoribosyl-ATP pyrophosphohydrolase: hisI (CDR20291_1403).
3) Phosphoribosyl-AMP <=> 5-(5-Phospho-D-ribosylaminoformimino)-1-(5-phosphoribosyl)-imidazole-4-carboxamide. Phosphoribosyl-AMP + H2O <=> 5-(5-Phospho-D-ribosylaminoformimino)-1-(5-phosphoribosyl)-imidazole-4-carboxamide (R04037, EC 3.5.4.19). Catalysed by phosphoribosyl-AMP cyclohydrolase / phosphoribosyl-ATP pyrophosphohydrolase: hisI.
4) 5-(5-Phospho-D-ribosylaminoformimino)-1-(5-phosphoribosyl)-imidazole-4-carboxamide <=> N-(5'-Phospho-D-1'-ribulosylformimino)-5-amino-1-(5''-phospho-D-ribosyl)-4-imidazolecarboxamide (R04640, EC 5.3.1.16). Catalysed by phosphoribosylformimino-5-aminoimidazole carboxamide ribotide isomerase: hisA (CDR20291_1401).
5) N-(5'-Phospho-D-1'-ribulosylformimino)-5-amino-1-(5''-phospho-D-ribosyl)-4-imidazolecarboxamide <=> D-erythro-1-(Imidazol-4-yl)glycerol 3-phosphate. N-(5'-Phospho-D-1'-ribulosylformimino)-5-amino-1-(5''-phospho-D-ribosyl)-4-imidazolecarboxamide + L-Glutamine <=> D-erythro-1-(Imidazol-4-yl)glycerol 3-phosphate + 1-(5'-Phosphoribosyl)-5-amino-4-imidazolecarboxamide + L-Glutamate (R04558, EC 4.3.2.10). Catalysed by imidazole glycerol-phosphate synthase subunit HisF: hisF (CDR20291_1402); imidazole glycerol-phosphate synthase subunit HisH: hisH (CDR20291_1400).
6) D-erythro-1-(Imidazol-4-yl)glycerol 3-phosphate <=> 3-(Imidazol-4-yl)-2-oxopropyl phosphate. D-erythro-1-(Imidazol-4-yl)glycerol 3-phosphate <=> 3-(Imidazol-4-yl)-2-oxopropyl phosphate + H2O (R03457, EC 4.2.1.19). Catalysed by imidazoleglycerol-phosphate dehydratase: hisB (CDR20291_1399).
7) 3-(Imidazol-4-yl)-2-oxopropyl phosphate <=> L-Histidinol phosphate. L-Histidinol phosphate + 2-Oxoglutarate <=> 3-(Imidazol-4-yl)-2-oxopropyl phosphate + L-Glutamate (R03243, EC 2.6.1.9). Catalysed by histidinol-phosphate aminotransferase: hisC, CDR20291_2107.
8) L-Histidinol phosphate <=> L-Histidinol. L-Histidinol phosphate + H2O <=> L-Histidinol + Orthophosphate (R03013, EC 3.1.3.15). Catalysed by histidinol-phosphatase (PHP family): hisK (CDR20291_0664), CDR20291_0928, CDR20291_2097.
9) L-Histidinol <=> L-Histidinal. Reaction R03012. No gene is listed for this step.
10) L-Histidinal <=> L-Histidine. Reaction R01163. No gene is listed for this step.

Citrate cycle (TCA cycle, Krebs cycle) (module M00009, partly present)
1) Acetyl-CoA + Oxaloacetate <=> Citrate. Reaction R00351. No gene is listed for this step.
2) Citrate <=> Isocitrate. Citrate <=> cis-Aconitate + H2O (R01325, EC 4.2.1.3). Catalysed by aconitate hydratase A / 2-methylisocitrate dehydratase: CDR20291_0763. Then: Isocitrate <=> cis-Aconitate + H2O (R01900, EC 4.2.1.3). Catalysed by aconitate hydratase A / 2-methylisocitrate dehydratase: CDR20291_0763. Alternatively: Citrate <=> Isocitrate (R01324, EC 4.2.1.3). Catalysed by aconitate hydratase A / 2-methylisocitrate dehydratase: CDR20291_0763.
3) Isocitrate <=> 2-Oxoglutarate. Isocitrate + NAD+ <=> 2-Oxoglutarate + CO2 + NADH + H+ (R00709, EC 1.1.1.41). Catalysed by isocitrate dehydrogenase (NAD+): CDR20291_0764.
4) 2-Oxoglutarate + Enzyme N6-(lipoyl)lysine => [Dihydrolipoyllysine-residue succinyltransferase] S-succinyldihydrolipoyllysine. Reaction R00621 then R03316 or R01700. No gene is listed for this step.
5) [Dihydrolipoyllysine-residue succinyltransferase] S-succinyldihydrolipoyllysine => Succinyl-CoA + Enzyme N6-(dihydrolipoyl)lysine. Reaction R02570. No gene is listed for this step.
6) Enzyme N6-(dihydrolipoyl)lysine <=> Enzyme N6-(lipoyl)lysine. Reaction R07618 (acoL, CDR20291_0650), as in step 4 of module M00307.
* Alternative to steps 4-5: 2-Oxoglutarate <=> Succinyl-CoA. 2 Reduced ferredoxin + Succinyl-CoA + CO2 + 2 H+ <=> 2 Oxidized ferredoxin + 2-Oxoglutarate + CoA (R01197, EC 1.2.7.11, 1.2.7.3). Catalysed by 2-oxoglutarate/2-oxoacid ferredoxin oxidoreductase subunit alpha: CDR20291_0115, CDR20291_2105, CDR20291_2320; 2-oxoglutarate/2-oxoacid ferredoxin oxidoreductase subunit beta: CDR20291_0116, CDR20291_2104, CDR20291_2319; 2-oxoglutarate ferredoxin oxidoreductase subunit delta: CDR20291_0114, CDR20291_2106, CDR20291_2321; 2-oxoglutarate ferredoxin oxidoreductase subunit gamma: CDR20291_0117, CDR20291_2103, CDR20291_2318.
7) Succinyl-CoA <=> Succinate. Succinyl-CoA + Acetate <=> Acetyl-CoA + Succinate (R10343, EC 2.8.3.18). Catalysed by succinyl-CoA:acetate CoA-transferase: cat1 (CDR20291_2232).
8) Succinate <=> Fumarate. Reaction R02164. No gene is listed for this step.
9) Fumarate <=> (S)-Malate. (S)-Malate <=> Fumarate + H2O (R01082, EC 4.2.1.2). Catalysed by fumarate hydratase subunit alpha: fumA (CDR20291_0856); fumarate hydratase subunit beta: fumB (CDR20291_0857).
10) (S)-Malate <=> Oxaloacetate. Reaction R00342 or R00361. No gene is listed for this step.

Methionine biosynthesis, aspartate => homoserine => methionine (module M00017, partly present)
1) L-Aspartate <=> 4-Phospho-L-aspartate. Reaction R00480 (dapG, lysC), as in step 1 of module M00016.
2) 4-Phospho-L-aspartate <=> L-Aspartate 4-semialdehyde. Reaction R02291 (asd), as in step 2 of module M00016.
3) L-Aspartate 4-semialdehyde <=> L-Homoserine. Reaction R01773 (hom1, hom2), as in step 3 of module M00018. Alternatively: Reaction R01775 (hom1, hom2), as in step 3 of module M00018.
4) L-Homoserine <=> O-Succinyl-L-homoserine. Succinyl-CoA + L-Homoserine <=> CoA + O-Succinyl-L-homoserine (R01777, EC 2.3.1.46). Catalysed by homoserine O-succinyltransferase/O-acetyltransferase: metA (CDR20291_1720).
5) O-Succinyl-L-homoserine <=> L-Cystathionine. Reaction R03260. No gene is listed for this step.
6) From the product of step 3: L-Homoserine <=> O-Phospho-L-homoserine. Reaction R01771 (thrB), as in step 4 of module M00018.
7) O-Phospho-L-homoserine <=> L-Cystathionine. Reaction R13363. No gene is listed for this step.
8) L-Cystathionine <=> L-Homocysteine. L-Cystathionine + H2O <=> L-Homocysteine + Ammonia + Pyruvate (R01286, EC 4.4.1.13). Catalysed by cysteine-S-conjugate beta-lyase: CDR20291_1850, CDR20291_2377, CDR20291_2584, CDR20291_2622, malY (CDR20291_2864), CDR20291_3263.
9) L-Homocysteine <=> L-Methionine. 5-Methyltetrahydrofolate + L-Homocysteine <=> Tetrahydrofolate + L-Methionine (R00946, EC 2.1.1.13). Catalysed by 5-methyltetrahydrofolate--homocysteine methyltransferase: CDR20291_3434.

C5 isoprenoid biosynthesis, non-mevalonate pathway (module M00096, partly present)
1) D-Glyceraldehyde 3-phosphate + Pyruvate <=> 1-Deoxy-D-xylulose 5-phosphate. Pyruvate + D-Glyceraldehyde 3-phosphate <=> 1-Deoxy-D-xylulose 5-phosphate + CO2 (R05636, EC 2.2.1.7). Catalysed by 1-deoxy-D-xylulose-5-phosphate synthase: dxs (CDR20291_1045).
2) 1-Deoxy-D-xylulose 5-phosphate <=> 2-C-Methyl-D-erythritol 4-phosphate. 2-C-Methyl-D-erythritol 4-phosphate + NADP+ <=> 1-Deoxy-D-xylulose 5-phosphate + NADPH + H+ (R05688, EC 1.1.1.267). Catalysed by 1-deoxy-D-xylulose-5-phosphate reductoisomerase: dxr (CDR20291_2037).
3) 2-C-Methyl-D-erythritol 4-phosphate <=> 4-(Cytidine 5'-diphospho)-2-C-methyl-D-erythritol. 2-C-Methyl-D-erythritol 4-phosphate + CTP <=> 4-(Cytidine 5'-diphospho)-2-C-methyl-D-erythritol + Diphosphate (R05633, EC 2.7.7.60). Catalysed by 2-C-methyl-D-erythritol 4-phosphate cytidylyltransferase: ispD (CDR20291_0036).
4) 4-(Cytidine 5'-diphospho)-2-C-methyl-D-erythritol <=> 2-Phospho-4-(cytidine 5'-diphospho)-2-C-methyl-D-erythritol. 4-(Cytidine 5'-diphospho)-2-C-methyl-D-erythritol + ATP <=> 2-Phospho-4-(cytidine 5'-diphospho)-2-C-methyl-D-erythritol + ADP (R05634, EC 2.7.1.148). Catalysed by 4-diphosphocytidyl-2-C-methyl-D-erythritol kinase: ipk (CDR20291_3403).
5) 2-Phospho-4-(cytidine 5'-diphospho)-2-C-methyl-D-erythritol <=> 2-C-Methyl-D-erythritol 2,4-cyclodiphosphate. 2-Phospho-4-(cytidine 5'-diphospho)-2-C-methyl-D-erythritol <=> 2-C-Methyl-D-erythritol 2,4-cyclodiphosphate + CMP (R05637, EC 4.6.1.12). Catalysed by 2-C-methyl-D-erythritol 2,4-cyclodiphosphate synthase: ispF (CDR20291_0037).
